One subsystem of 119 (SBRG/bigg_models), a genome-scale metabolic model of an organism or community that the file does not name: 6 reactions and 10 genes.

1. Glutaminase, EC 1.4.1.13, 1.4.7.1, 3.5.1.2
   H2O + L-Glutamine -> Ammonium + L-Glutamate  (periplasm)
   Genes: BWG_2679

2. Glutamine synthetase, EC 6.3.1.2
   ATP + L-Glutamate + Ammonium -> ADP + Phosphate + H+ + L-Glutamine  (cytosol)
   Genes: BWG_3540 or BWG_1129

3. Glutaminase, EC 1.4.1.13, 1.4.7.1, 3.5.1.2
   H2O + L-Glutamine -> Ammonium + L-Glutamate  (cytosol)
   Genes: BWG_1625 or BWG_0366 or BWG_1343

4. Glutamate Decarboxylase, EC 4.1.1.15
   L-Glutamate + H+ -> CO2 + 4-Aminobutanoate  (cytosol)
   Genes: BWG_1314 or BWG_1314

5. Glutamate dehydrogenase (NADP), EC 1.4.1.13, 1.4.1.3, 1.4.1.4
   NADP+ + L-Glutamate + H2O <-> 2-Oxoglutarate + Ammonium + H+ + NADPH  (cytosol)
   Genes: BWG_1574

6. Glutamate synthase (NADPH), EC 1.4.1.13
   2-Oxoglutarate + H+ + L-Glutamine + NADPH -> NADP+ + 2 L-Glutamate  (cytosol)
   Genes: BWG_2914 and BWG_2915

Subsystem: Glutamate Metabolism